One subsystem of AGORA2 Campylobacter showae CSUNSWCD, a genome-scale metabolic model of Campylobacter showae CSUNSWCD, version 2.01: 3 reactions and 3 genes.

reaction | equation | compartment | EC | gene rule | PMID
Adenine Phosphoribosyltransferase | Adenine + 5-Phospho-alpha-D-ribose 1-diphosphate → AMP + Diphosphate | cytosol | 2.4.2.7, 2.4.2.8 | g.25852.CDS.521 | -
Guanine Phosphoribosyltransferase | Guanine + 5-Phospho-alpha-D-ribose 1-diphosphate → GMP + Diphosphate | cytosol | 2.4.2.22, 2.4.2.7, 2.4.2.8 | g.25852.CDS.464 | -
uracil phosphoribosyltransferase | 5-Phospho-alpha-D-ribose 1-diphosphate + uracil → Diphosphate + UMP | cytosol | 2.4.2.9 | g.25852.CDS.2299 and unknown gene | -

Subsystem: Nucleotide salvage pathway